Phospholipid Biosynthesis CL(14:0/16:0/18:1(9Z)/14:0) (SMP0603375)

Organism: Escherichia coli O157:H7 str. TW14359
Category: Metabolite Pathway / Metabolic

Description
Phospholipids are membrane components in E. coli. The major phospholipids of E. coli are phosphatidylethanolamine, phosphatidylglycerol, and cardiolipin. All phospholipids contain sn-glycerol-3-phosphate esterified with fatty acids at the sn-1 and sn-2 positions. The reaction starts from a glycerone phosphate (dihydroxyacetone phosphate) produced in glycolysis. The glycerone phosphate is transformed into an sn-glycerol 3-phosphate (glycerol 3 phosphate) by NADPH-driven glycerol-3-phosphate dehydrogenase. sn-Glycerol 3-phosphate is transformed to a 1-acyl-sn-glycerol 3-phosphate (lysophosphatidic acid). This can be achieved by an sn-glycerol-3-phosphate acyltransferase that interacts either with a long-chain acyl-CoA or with an acyl-[acp]. The 1-acyl-sn-glycerol 3-phosphate is transformed into a 1,2-diacyl-sn-glycerol 3-phosphate (phosphatidic acid) through a 1-acylglycerol-3-phosphate O-acyltransferase. This compound is then converted into a CPD-diacylglycerol through a CTP phosphatidate cytididyltransferase. CPD-diacylglycerol can be transformed either into an L-1-phosphatidylserine or an L-1-phosphatidylglycerol-phosphate through a phosphatidylserine synthase or a phosphatidylglycerophosphate synthase, respectively. The L-1-phosphatidylserine transforms into L-1-phosphatidylethanolamine through a phosphatidylserine decarboxylase. On the other hand, L-1-phosphatidylglycerol-phosphate gets transformed into an L-1-phosphatidyl-glycerol through a phosphatidylglycerophosphatase. These 2 products combine to produce a cardiolipin and an ethanolamine. The L-1 phosphatidyl-glycerol can also interact with cardiolipin synthase resulting in a glycerol and a cardiolipin.

References
PMID 8041620, PMID 9278503, PMID 16738553, PMID 10074094, PMID 6251087, PMID 6997313, PMID 1557036, PMID 2995358, PMID 2002065, PMID 9205837, PMID 3042771, PMID 7610040, PMID 3003065, PMID 8195097, PMID 9097040, PMID 2846511, PMID 8940025